# Cardiolipin Biosynthesis CL(18:1(9Z)/18:1(9Z)/20:2(11Z,14Z)/22:5(7Z,10Z,13Z,16Z,19Z)) (SMP0214678)

Organism: Homo sapiens
Category: Metabolite Pathway / Metabolic

## Summary
Cardiolipin (CL) is an important component of the inner mitochondrial membrane where it constitutes about 20% of the total lipid composition. It is essential for the optimal function of numerous enzymes that are involved in mitochondrial energy metabolism (Wikipedia). Cardiolipin biosynthesis occurs mainly in the mitochondria, but there also exists an alternative synthesis route for CDP-diacylglycerol that takes place in the endoplasmic reticulum. This second route may supplement this pathway. All membrane-localized enzymes are coloured dark green in the image. First, dihydroxyacetone phosphate (or glycerone phosphate) from glycolysis is used by the cytosolic enzyme glycerol-3-phosphate dehydrogenase [NAD(+)] to synthesize sn-glycerol 3-phosphate. Second, the mitochondrial outer membrane enzyme glycerol-3-phosphate acyltransferase esterifies an acyl-group to the sn-1 position of sn-glycerol 3-phosphate to form 1-acyl-sn-glycerol 3-phosphate (lysophosphatidic acid or LPA). Third, the enzyme 1-acyl-sn-glycerol-3-phosphate acyltransferase converts LPA into phosphatidic acid (PA or 1,2-diacyl-sn-glycerol 3-phosphate) by esterifying an acyl-group to the sn-2 position of the glycerol backbone. PA is then transferred to the inner mitochondrial membrane to continue cardiolipin synthesis. Fourth, magnesium-dependent phosphatidate cytidylyltransferase catalyzes the conversion of PA into CDP-diacylglycerol. Fifth, CDP-diacylglycerol--glycerol-3-phosphate 3-phosphatidyltransferase synthesizes phosphatidylglycerophosphate (PGP). Sixth, phosphatidylglycerophosphatase and protein-tyrosine phosphatase dephosphorylates PGP to form phosphatidylglycerol (PG). Last, cardiolipin synthase catalyzes the synthesis of cardiolipin by transferring a phosphatidyl group from a second CDP-diacylglycerol to PG. It requires a divalent metal cation cofactor.

## Reactions among these elements
1. Dihydroxyacetone phosphate + NADH => Glycerol 3-phosphate + NAD; enzyme: Glycerol-3-phosphate dehydrogenase [NAD(+)], cytoplasmic (GPD1)
2. Oleoyl-CoA + Glycerol 3-phosphate => Coenzyme A + LysoPA(18:1(9Z)/0:0); enzyme: Glycerol-3-phosphate acyltransferase (GPAM), glycerol-3-phosphate acyltransferase
3. LysoPA(18:1(9Z)/0:0) + Oleoyl-CoA => PA(18:1(9Z)/18:1(9Z)) + Coenzyme A; enzyme: 1-Acyl-sn-glycerol-3-phosphate acyltransferase epsilon (AGPAT5)
4. Cytidine triphosphate + PA(18:1(9Z)/18:1(9Z)) => Pyrophosphate + CDP-DG(18:1(9Z)/18:1(9Z)); enzyme: Phosphatidate cytidylyltransferase 2 (CDS2)
5. CDP-DG(18:1(9Z)/18:1(9Z)) + Glycerol 3-phosphate => PGP(18:1(9Z)/18:1(9Z)) + Cytidine monophosphate; enzyme: CDP-diacylglycerol--glycerol-3-phosphate 3-phosphatidyltransferase, mitochondrial (PGS1)

## Proteins
Glycerol-3-phosphate dehydrogenase [NAD(+)], cytoplasmic (GPD1, P21695); 1-Acyl-sn-glycerol-3-phosphate acyltransferase epsilon (AGPAT5, Q9NUQ2); Phosphatidate cytidylyltransferase 2 (CDS2, O95674); CDP-diacylglycerol--glycerol-3-phosphate 3-phosphatidyltransferase, mitochondrial (PGS1, Q32NB8); Phosphatidylglycerophosphatase and protein-tyrosine phosphatase 1 (PTPMT1, Q8WUK0); Cardiolipin synthase (CRLS1, Q9UJA2); Glycerol-3-phosphate acyltransferase

## Genes in the diagram
GPAM

## Metabolites
CDP-DG(18:1(9Z)/18:1(9Z)); Coenzyme A; Cytidine monophosphate; Cytidine triphosphate; Dihydroxyacetone phosphate; Glycerol 3-phosphate; Hydrogen Ion; LysoPA(18:1(9Z)/0:0); NAD; NADH; Oleoyl-CoA; PA(18:1(9Z)/18:1(9Z)); PG(16:0/16:0); PGP(18:1(9Z)/18:1(9Z)); Phosphate; Pyrophosphate; Water

## References
PMID 16678169, PMID 21173190, PMID 22409430, PMID 16460752, PMID 24549054, PMID 7772607, PMID 14702039, PMID 17974005